Path2Models BMID000000142206: Histidine metabolism
Organism: Bacillus thuringiensis HD-789
16 reactions and 18 genes.
The model assigns no subsystems; reactions are grouped by the KEGG pathway of their KEGG reaction, so a group may be only a fragment of its pathway. Arrows are two-way because the pipeline did not curate directions.

1. 4-imidazolone-5-propanoate amidohydrolase, EC 3.5.2.7
   H(+) + H2O + 4-Imidazolone-5-propanoate <=> H(+) + N-formimidoyl-L-glutamate(1-)  (intracellular)
   Genes: BTF1_16285

2. N-Formimino-L-glutamate formiminohydrolase, EC 3.5.3.8
   H2O + N-formimidoyl-L-glutamate(1-) <=> formamide + L-glutamate  (intracellular)
   Genes: BTF1_16280

3. 5-Amino-2-oxopentanoate:2-oxoglutarate aminotransferase, EC 2.6.1.9
   3-(imidazol-4-yl)-2-oxopropyl phosphate(2-) + L-glutamate <=> L-histidinol phosphate(1-) + 2-oxoglutarate  (intracellular)
   Genes: BTF1_05295 or BTF1_12250

4. L-Histidinol-phosphate phosphohydrolase, EC 3.1.3.15
   L-histidinol(1+) + phosphate <=> L-histidinol phosphate(1-) + H2O  (intracellular)
   Genes: BTF1_04770

5. R04558, EC 2.4.2.-, 4.1.3.-
   H(+) + D-erythro-1-(imidazol-4-yl)glycerol 3-phosphate(2-) + 5-amino-1-(5-phospho-D-ribosyl)imidazole-4-carboxamide(2-) + L-glutamate <=> 5-[(5-phospho-1-deoxy-D-ribulos-1-ylimino)methylamino]-1-(5-phospho-D-ribosyl)imidazole-4-carboxamide + L-glutamine zwitterion  (intracellular)
   Genes: BTF1_04755 or BTF1_04745

6. N-(5'-Phospho-D-ribosylformimino)-5-amino-1- (5''-phospho-D-ribosyl)-4-imidazolecarboxamide ketol-isomerase, EC 5.3.1.16
   1-(5-phospho-D-ribosyl)-5-[(5-phospho-D-ribosylamino)methylideneamino]imidazole-4-carboxamide(4-) <=> 5-[(5-phospho-1-deoxy-D-ribulos-1-ylimino)methylamino]-1-(5-phospho-D-ribosyl)imidazole-4-carboxamide  (intracellular)
   Genes: BTF1_04750

7. 5-Formiminotetrahydrofolate:L-glutamate N-formiminotransferase, EC 2.1.2.5, 4.3.1.4
   L-glutamate + 5-formimidoyltetrahydrofolate(2-) <=> N-formimidoyl-L-glutamate(1-) + (6S)-5,6,7,8-tetrahydrofolate  (intracellular)
   Genes: BTF1_16280

8. 4,5-Dihydro-4-oxo-5-imidazolepropanoate hydro-lyase, EC 4.2.1.49
   H(+) + 4-Imidazolone-5-propanoate <=> H(+) + H2O + trans-urocanate  (intracellular)
   Genes: BTF1_16290

9. L-histidine ammonia-lyase (urocanate-forming), EC 4.3.1.3
   NH4(+) + trans-urocanate <=> L-histidine zwitterion  (intracellular)
   Genes: BTF1_16295

10. L-histidinal:NAD+ oxidoreductase, EC 1.1.1.23
   H2O + L-histidinal + NAD(+) <=> 2 H(+) + NADH(2-) + L-histidine zwitterion  (intracellular)
   Genes: BTF1_04735

11. L-Histidinol:NAD+ oxidoreductase, EC 1.1.1.23
   H(+) + NADH(2-) + L-histidinal <=> L-histidinol(1+) + NAD(+)  (intracellular)
   Genes: BTF1_04735

12. N-Methylhistamine:oxygen oxidoreductase (deaminating) (copper-containing), EC 1.4.3.4
   H2O + N(tele)-methylhistaminium + dioxygen <=> NH4(+) + hydrogen peroxide + 1-methylimidazole-4-acetaldehyde  (intracellular)
   Genes: BTF1_07005 or BTF1_07470

13. 1-(5-phospho-D-ribosyl)-ATP:diphosphate phospho-alpha-D-ribosyl-transferase, EC 2.4.2.17
   ATP + 5-phosphoribosyl diphosphate <=> diphosphate(3-) + 1-(5-phospho-D-ribosyl)-ATP  (intracellular)
   Genes: BTF1_04725 or BTF1_04730

14. Phosphoribosyl-ATP pyrophosphohydrolase, EC 3.6.1.31
   H(+) + diphosphate(3-) + 1-(5-phosphoribosyl)-5'-AMP <=> 1-(5-phospho-D-ribosyl)-ATP + H2O  (intracellular)
   Genes: BTF1_04765

15. D-erythro-1-(Imidazol-4-yl)glycerol 3-phosphate hydro-lyase, EC 4.2.1.19
   3-(imidazol-4-yl)-2-oxopropyl phosphate(2-) + H2O <=> D-erythro-1-(imidazol-4-yl)glycerol 3-phosphate(2-)  (intracellular)
   Genes: BTF1_04740

16. 1-(5-phospho-D-ribosyl)-AMP 1,6-hydrolase, EC 3.5.4.19
   1-(5-phospho-D-ribosyl)-5-[(5-phospho-D-ribosylamino)methylideneamino]imidazole-4-carboxamide(4-) <=> 1-(5-phosphoribosyl)-5'-AMP + H2O  (intracellular)
   Genes: BTF1_04760